Fatty acid metabolism - Limnobaculum parvum
KEGG pathway lpv01212
Organism: Limnobaculum parvum (Prokaryotes > Bacteria > Enterobacteria > Limnobaculum)
The steps and any description are KEGG's general ones. This genome's genes are matched to them by orthology.
Class: Pathway map

Fatty acid biosynthesis, elongation (module M00083, complete in this genome):
1. Acetyl-[acyl-carrier protein] + Malonyl-[acyl-carrier protein] => Acetoacetyl-[acp]. Acetyl-[acyl-carrier protein] + Malonyl-[acyl-carrier protein] <=> Acetoacetyl-[acp] + CO2 + Acyl-carrier protein (R04355, EC 2.3.1.179, 2.3.1.41). Catalysed by 3-oxoacyl-[acyl-carrier-protein] synthase I: HYN51_04320, HYN51_10145; 3-oxoacyl-[acyl-carrier-protein] synthase II: HYN51_01855, HYN51_10130.
2. Acetoacetyl-[acp] => (3R)-3-Hydroxybutanoyl-[acyl-carrier protein]. (3R)-3-Hydroxybutanoyl-[acyl-carrier protein] + NADP+ <=> Acetoacetyl-[acp] + NADPH + H+ (R04533, EC 1.1.1.100). Catalysed by 3-oxoacyl-[acyl-carrier protein] reductase: HYN51_01290, HYN51_01865, HYN51_10135.
3. (3R)-3-Hydroxybutanoyl-[acyl-carrier protein] => But-2-enoyl-[acyl-carrier protein]. (3R)-3-Hydroxybutanoyl-[acyl-carrier protein] <=> But-2-enoyl-[acyl-carrier protein] + H2O (R04428, EC 4.2.1.59). Catalysed by 3-hydroxyacyl-[acyl-carrier protein] dehydratase / trans-2-decenoyl-[acyl-carrier protein] isomerase: HYN51_00290; 3-hydroxyacyl-[acyl-carrier-protein] dehydratase: fabZ (HYN51_13640).
4. But-2-enoyl-[acyl-carrier protein] => Butyryl-[acp]. Butyryl-[acp] + NAD+ <=> But-2-enoyl-[acyl-carrier protein] + NADH + H+ (R04429, EC 1.3.1.9). Catalysed by enoyl-[acyl-carrier protein] reductase I: fabI (HYN51_01655). Alternatively: Butyryl-[acp] + NADP+ <=> But-2-enoyl-[acyl-carrier protein] + NADPH + H+ (R04430, EC 1.3.1.10). Catalysed by enoyl-[acyl-carrier protein] reductase I: fabI.
5. Butyryl-[acp] + Malonyl-[acyl-carrier protein] => 3-Oxohexanoyl-[acp]. Butyryl-[acp] + Malonyl-[acyl-carrier protein] <=> 3-Oxohexanoyl-[acp] + CO2 + Acyl-carrier protein (R04952, EC 2.3.1.179, 2.3.1.41). Catalysed by 3-oxoacyl-[acyl-carrier-protein] synthase I: HYN51_04320, HYN51_10145; 3-oxoacyl-[acyl-carrier-protein] synthase II: HYN51_01855, HYN51_10130.
6. 3-Oxohexanoyl-[acp] => (3R)-3-Hydroxyhexanoyl-[acyl-carrier protein]. (3R)-3-Hydroxyhexanoyl-[acyl-carrier protein] + NADP+ <=> 3-Oxohexanoyl-[acp] + NADPH + H+ (R04953, EC 1.1.1.100). Catalysed by 3-oxoacyl-[acyl-carrier protein] reductase: HYN51_01290, HYN51_01865, HYN51_10135.
7. (3R)-3-Hydroxyhexanoyl-[acyl-carrier protein] => trans-Hex-2-enoyl-[acp]. (3R)-3-Hydroxyhexanoyl-[acyl-carrier protein] <=> trans-Hex-2-enoyl-[acp] + H2O (R04954, EC 4.2.1.59). Catalysed by 3-hydroxyacyl-[acyl-carrier protein] dehydratase / trans-2-decenoyl-[acyl-carrier protein] isomerase: HYN51_00290; 3-hydroxyacyl-[acyl-carrier-protein] dehydratase: fabZ.
8. trans-Hex-2-enoyl-[acp] => Hexanoyl-[acp]. Hexanoyl-[acp] + NAD+ <=> trans-Hex-2-enoyl-[acp] + NADH + H+ (R04955, EC 1.3.1.9). Catalysed by enoyl-[acyl-carrier protein] reductase I: fabI. Alternatively: Hexanoyl-[acp] + NADP+ <=> trans-Hex-2-enoyl-[acp] + NADPH + H+ (R04956, EC 1.3.1.10). Catalysed by enoyl-[acyl-carrier protein] reductase I: fabI.
9. Hexanoyl-[acp] + Malonyl-[acyl-carrier protein] => 3-Oxooctanoyl-[acp]. Hexanoyl-[acp] + Malonyl-[acyl-carrier protein] <=> 3-Oxooctanoyl-[acp] + CO2 + Acyl-carrier protein (R04957, EC 2.3.1.179, 2.3.1.41). Catalysed by 3-oxoacyl-[acyl-carrier-protein] synthase I: HYN51_04320, HYN51_10145; 3-oxoacyl-[acyl-carrier-protein] synthase II: HYN51_01855, HYN51_10130.
10. 3-Oxooctanoyl-[acp] => (3R)-3-Hydroxyoctanoyl-[acyl-carrier protein]. (3R)-3-Hydroxyoctanoyl-[acyl-carrier protein] + NADP+ <=> 3-Oxooctanoyl-[acp] + NADPH + H+ (R04536, EC 1.1.1.100). Catalysed by 3-oxoacyl-[acyl-carrier protein] reductase: HYN51_01290, HYN51_01865, HYN51_10135.
11. (3R)-3-Hydroxyoctanoyl-[acyl-carrier protein] => trans-Oct-2-enoyl-[acp]. (3R)-3-Hydroxyoctanoyl-[acyl-carrier protein] <=> trans-Oct-2-enoyl-[acp] + H2O (R04537, EC 4.2.1.59). Catalysed by 3-hydroxyacyl-[acyl-carrier protein] dehydratase / trans-2-decenoyl-[acyl-carrier protein] isomerase: HYN51_00290; 3-hydroxyacyl-[acyl-carrier-protein] dehydratase: fabZ.
12. trans-Oct-2-enoyl-[acp] => Octanoyl-[acp]. Octanoyl-[acp] + NAD+ <=> trans-Oct-2-enoyl-[acp] + NADH + H+ (R04958, EC 1.3.1.9). Catalysed by enoyl-[acyl-carrier protein] reductase I: fabI. Alternatively: Octanoyl-[acp] + NADP+ <=> trans-Oct-2-enoyl-[acp] + NADPH + H+ (R04959, EC 1.3.1.10). Catalysed by enoyl-[acyl-carrier protein] reductase I: fabI.
13. Octanoyl-[acp] + Malonyl-[acyl-carrier protein] => 3-Oxodecanoyl-[acp]. Octanoyl-[acp] + Malonyl-[acyl-carrier protein] <=> 3-Oxodecanoyl-[acp] + CO2 + Acyl-carrier protein (R04960, EC 2.3.1.179, 2.3.1.41). Catalysed by 3-oxoacyl-[acyl-carrier-protein] synthase I: HYN51_04320, HYN51_10145; 3-oxoacyl-[acyl-carrier-protein] synthase II: HYN51_01855, HYN51_10130.
14. 3-Oxodecanoyl-[acp] => (3R)-3-Hydroxydecanoyl-[acyl-carrier protein]. (3R)-3-Hydroxydecanoyl-[acyl-carrier protein] + NADP+ <=> 3-Oxodecanoyl-[acp] + NADPH (R04534, EC 1.1.1.100). Catalysed by 3-oxoacyl-[acyl-carrier protein] reductase: HYN51_01290, HYN51_01865, HYN51_10135.
15. (3R)-3-Hydroxydecanoyl-[acyl-carrier protein] => trans-Dec-2-enoyl-[acp]. (3R)-3-Hydroxydecanoyl-[acyl-carrier protein] <=> trans-Dec-2-enoyl-[acp] + H2O (R04535, EC 4.2.1.59). Catalysed by 3-hydroxyacyl-[acyl-carrier protein] dehydratase / trans-2-decenoyl-[acyl-carrier protein] isomerase: HYN51_00290; 3-hydroxyacyl-[acyl-carrier-protein] dehydratase: fabZ.
16. trans-Dec-2-enoyl-[acp] => Decanoyl-[acp]. Decanoyl-[acp] + NAD+ <=> trans-Dec-2-enoyl-[acp] + NADH + H+ (R04961, EC 1.3.1.9). Catalysed by enoyl-[acyl-carrier protein] reductase I: fabI. Alternatively: Decanoyl-[acp] + NADP+ <=> trans-Dec-2-enoyl-[acp] + NADPH + H+ (R04962, EC 1.3.1.10). Catalysed by enoyl-[acyl-carrier protein] reductase I: fabI.
17. Decanoyl-[acp] + Malonyl-[acyl-carrier protein] => 3-Oxododecanoyl-[acp]. Decanoyl-[acp] + Malonyl-[acyl-carrier protein] <=> 3-Oxododecanoyl-[acp] + CO2 + Acyl-carrier protein (R04963, EC 2.3.1.179, 2.3.1.41). Catalysed by 3-oxoacyl-[acyl-carrier-protein] synthase I: HYN51_04320, HYN51_10145; 3-oxoacyl-[acyl-carrier-protein] synthase II: HYN51_01855, HYN51_10130.
18. 3-Oxododecanoyl-[acp] => (3R)-3-Hydroxydodecanoyl-[acyl-carrier protein]. (3R)-3-Hydroxydodecanoyl-[acyl-carrier protein] + NADP+ <=> 3-Oxododecanoyl-[acp] + NADPH + H+ (R04964, EC 1.1.1.100). Catalysed by 3-oxoacyl-[acyl-carrier protein] reductase: HYN51_01290, HYN51_01865, HYN51_10135.
19. (3R)-3-Hydroxydodecanoyl-[acyl-carrier protein] => trans-Dodec-2-enoyl-[acp]. (3R)-3-Hydroxydodecanoyl-[acyl-carrier protein] <=> trans-Dodec-2-enoyl-[acp] + H2O (R04965, EC 4.2.1.59). Catalysed by 3-hydroxyacyl-[acyl-carrier protein] dehydratase / trans-2-decenoyl-[acyl-carrier protein] isomerase: HYN51_00290; 3-hydroxyacyl-[acyl-carrier-protein] dehydratase: fabZ.
20. trans-Dodec-2-enoyl-[acp] => Dodecanoyl-[acyl-carrier protein]. Dodecanoyl-[acyl-carrier protein] + NAD+ <=> trans-Dodec-2-enoyl-[acp] + NADH + H+ (R04724, EC 1.3.1.9). Catalysed by enoyl-[acyl-carrier protein] reductase I: fabI. Alternatively: Dodecanoyl-[acyl-carrier protein] + NADP+ <=> trans-Dodec-2-enoyl-[acp] + NADPH + H+ (R04725, EC 1.3.1.10). Catalysed by enoyl-[acyl-carrier protein] reductase I: fabI.
21. Dodecanoyl-[acyl-carrier protein] + Malonyl-[acyl-carrier protein] => 3-Oxotetradecanoyl-[acp]. Dodecanoyl-[acyl-carrier protein] + Malonyl-[acyl-carrier protein] <=> 3-Oxotetradecanoyl-[acp] + CO2 + Acyl-carrier protein (R04726, EC 2.3.1.179, 2.3.1.41). Catalysed by 3-oxoacyl-[acyl-carrier-protein] synthase I: HYN51_04320, HYN51_10145; 3-oxoacyl-[acyl-carrier-protein] synthase II: HYN51_01855, HYN51_10130.
22. 3-Oxotetradecanoyl-[acp] => (3R)-3-Hydroxytetradecanoyl-[acyl-carrier protein]. (3R)-3-Hydroxytetradecanoyl-[acyl-carrier protein] + NADP+ <=> 3-Oxotetradecanoyl-[acp] + NADPH + H+ (R04566, EC 1.1.1.100). Catalysed by 3-oxoacyl-[acyl-carrier protein] reductase: HYN51_01290, HYN51_01865, HYN51_10135.
23. (3R)-3-Hydroxytetradecanoyl-[acyl-carrier protein] => trans-Tetradec-2-enoyl-[acp]. (3R)-3-Hydroxytetradecanoyl-[acyl-carrier protein] <=> trans-Tetradec-2-enoyl-[acp] + H2O (R04568, EC 4.2.1.59). Catalysed by 3-hydroxyacyl-[acyl-carrier protein] dehydratase / trans-2-decenoyl-[acyl-carrier protein] isomerase: HYN51_00290; 3-hydroxyacyl-[acyl-carrier-protein] dehydratase: fabZ.
24. trans-Tetradec-2-enoyl-[acp] => Tetradecanoyl-[acp]. Tetradecanoyl-[acp] + NAD+ <=> trans-Tetradec-2-enoyl-[acp] + NADH + H+ (R04966, EC 1.3.1.9). Catalysed by enoyl-[acyl-carrier protein] reductase I: fabI. Alternatively: Tetradecanoyl-[acp] + NADP+ <=> trans-Tetradec-2-enoyl-[acp] + NADPH + H+ (R04967, EC 1.3.1.10). Catalysed by enoyl-[acyl-carrier protein] reductase I: fabI.
25. Tetradecanoyl-[acp] + Malonyl-[acyl-carrier protein] => 3-Oxohexadecanoyl-[acp]. Tetradecanoyl-[acp] + Malonyl-[acyl-carrier protein] <=> 3-Oxohexadecanoyl-[acp] + CO2 + Acyl-carrier protein (R04968, EC 2.3.1.179, 2.3.1.41). Catalysed by 3-oxoacyl-[acyl-carrier-protein] synthase I: HYN51_04320, HYN51_10145; 3-oxoacyl-[acyl-carrier-protein] synthase II: HYN51_01855, HYN51_10130.
26. 3-Oxohexadecanoyl-[acp] => (3R)-3-Hydroxypalmitoyl-[acyl-carrier protein]. (3R)-3-Hydroxypalmitoyl-[acyl-carrier protein] + NADP+ <=> 3-Oxohexadecanoyl-[acp] + NADPH + H+ (R04543, EC 1.1.1.100). Catalysed by 3-oxoacyl-[acyl-carrier protein] reductase: HYN51_01290, HYN51_01865, HYN51_10135.
27. (3R)-3-Hydroxypalmitoyl-[acyl-carrier protein] => trans-Hexadec-2-enoyl-[acp]. (3R)-3-Hydroxypalmitoyl-[acyl-carrier protein] <=> trans-Hexadec-2-enoyl-[acp] + H2O (R04544, EC 4.2.1.59). Catalysed by 3-hydroxyacyl-[acyl-carrier protein] dehydratase / trans-2-decenoyl-[acyl-carrier protein] isomerase: HYN51_00290; 3-hydroxyacyl-[acyl-carrier-protein] dehydratase: fabZ.
28. trans-Hexadec-2-enoyl-[acp] => Hexadecanoyl-[acp]. Hexadecanoyl-[acp] + NAD+ <=> trans-Hexadec-2-enoyl-[acp] + NADH + H+ (R04969, EC 1.3.1.9). Catalysed by enoyl-[acyl-carrier protein] reductase I: fabI. Alternatively: Hexadecanoyl-[acp] + NADP+ <=> trans-Hexadec-2-enoyl-[acp] + NADPH + H+ (R04970, EC 1.3.1.10). Catalysed by enoyl-[acyl-carrier protein] reductase I: fabI.

Fatty acid biosynthesis, initiation (module M00082, partly present):
1. Acetyl-CoA => Malonyl-CoA. ATP + Acetyl-CoA + HCO3- <=> ADP + Orthophosphate + Malonyl-CoA (R00742, EC 6.4.1.2). Catalysed by acetyl-CoA carboxylase, biotin carboxylase subunit: accC (HYN51_07635); acetyl-CoA carboxylase carboxyl transferase subunit alpha: HYN51_13665; acetyl-CoA carboxylase biotin carboxyl carrier protein: HYN51_07630.
2. Malonyl-CoA => Malonyl-[acyl-carrier protein]. Malonyl-CoA + Acyl-carrier protein <=> CoA + Malonyl-[acyl-carrier protein] (R01626, EC 2.3.1.39). Catalysed by [acyl-carrier-protein] S-malonyltransferase: fabD (HYN51_01870).
3. From the substrate of step 1: Acetyl-CoA => Acetyl-[acyl-carrier protein]. Reaction R01624. No gene is listed for this step.
4. Acetyl-[acyl-carrier protein] + Malonyl-[acyl-carrier protein] => Acetoacetyl-[acp]. Reaction R04355 (HYN51_04320, HYN51_10145, HYN51_01855, HYN51_10130), as in step 1 of module M00083.
  Alternative to steps 3-4: Acetyl-CoA + Malonyl-[acyl-carrier protein] => Acetoacetyl-[acp]. Acetyl-CoA + Malonyl-[acyl-carrier protein] <=> Acetoacetyl-[acp] + CoA + CO2 (R10707, EC 2.3.1.180). Catalysed by 3-oxoacyl-[acyl-carrier-protein] synthase III: HYN51_01875.

Further reactions:
  3-Oxohexanoyl-CoA <=> Butanoyl-CoA + Acetyl-CoA. Acetyl-CoA + Butanoyl-CoA <=> CoA + 3-Oxohexanoyl-CoA (R01177, EC 2.3.1.9). Catalysed by acetyl-CoA C-acetyltransferase: HYN51_11285.
  Acetoacetyl-CoA <=> Acetyl-CoA. 2 Acetyl-CoA <=> CoA + Acetoacetyl-CoA (R00238, EC 2.3.1.9). Catalysed by acetyl-CoA C-acetyltransferase: HYN51_11285.
  Hexadecanoic acid => Palmitoyl-CoA. ATP + Hexadecanoic acid + CoA <=> AMP + Palmitoyl-CoA + Diphosphate (R01280, EC 6.2.1.3). Catalysed by long-chain-fatty-acid---CoA ligase: HYN51_02085, HYN51_05705.
  Hexadecanoyl-[acp] => 3-Oxostearoyl-[acp]. Hexadecanoyl-[acp] + Malonyl-[acyl-carrier protein] <=> 3-Oxostearoyl-[acp] + Acyl-carrier protein + CO2 (R07762, EC 2.3.1.179, 2.3.1.41). Catalysed by 3-oxoacyl-[acyl-carrier-protein] synthase I: HYN51_04320, HYN51_10145; 3-oxoacyl-[acyl-carrier-protein] synthase II: HYN51_01855, HYN51_10130.
  3-Oxostearoyl-[acp] => (3R)-3-Hydroxyoctadecanoyl-[acyl-carrier protein]. 3-Oxostearoyl-[acp] + NADPH + H+ <=> (3R)-3-Hydroxyoctadecanoyl-[acyl-carrier protein] + NADP+ (R07763, EC 1.1.1.100). Catalysed by 3-oxoacyl-[acyl-carrier protein] reductase: HYN51_01290, HYN51_01865, HYN51_10135.
  (3R)-3-Hydroxyoctadecanoyl-[acyl-carrier protein] => (2E)-Octadecenoyl-[acp]. (3R)-3-Hydroxyoctadecanoyl-[acyl-carrier protein] <=> (2E)-Octadecenoyl-[acp] + H2O (R07764, EC 2.3.1.-, 4.2.1.-). Catalysed by 3-hydroxyacyl-[acyl-carrier-protein] dehydratase: fabZ.
  (2E)-Octadecenoyl-[acp] => Octadecanoyl-[acyl-carrier protein]. (2E)-Octadecenoyl-[acp] + NADH + H+ <=> Octadecanoyl-[acyl-carrier protein] + NAD+ (R07765, EC 1.3.1.9). Catalysed by enoyl-[acyl-carrier protein] reductase I: fabI.

Modules complete in this genome:
  beta-Oxidation, acyl-CoA synthesis (M00086)
  Fatty acid biosynthesis, elongation (M00083)
